Cardiolipin Biosynthesis CL(12:0/12:0/12:0/i-12:0) (SMP0615747)

Organism: Rattus norvegicus
Category: Metabolite Pathway / Metabolic
Propagated by homology from SMP0188945

Description:
Cardiolipin (CL) is an important component of the inner mitochondrial membrane where it constitutes about 20% of the total lipid composition. It is essential for the optimal function of numerous enzymes that are involved in mitochondrial energy metabolism (Wikipedia). Cardiolipin biosynthesis occurs mainly in the mitochondria, but there also exists an alternative synthesis route for CDP-diacylglycerol that takes place in the endoplasmic reticulum. This second route may supplement this pathway. All membrane-localized enzymes are coloured dark green in the image. First, dihydroxyacetone phosphate (or glycerone phosphate) from glycolysis is used by the cytosolic enzyme glycerol-3-phosphate dehydrogenase [NAD(+)] to synthesize sn-glycerol 3-phosphate. Second, the mitochondrial outer membrane enzyme glycerol-3-phosphate acyltransferase esterifies an acyl-group to the sn-1 position of sn-glycerol 3-phosphate to form 1-acyl-sn-glycerol 3-phosphate (lysophosphatidic acid or LPA). Third, the enzyme 1-acyl-sn-glycerol-3-phosphate acyltransferase converts LPA into phosphatidic acid (PA or 1,2-diacyl-sn-glycerol 3-phosphate) by esterifying an acyl-group to the sn-2 position of the glycerol backbone. PA is then transferred to the inner mitochondrial membrane to continue cardiolipin synthesis. Fourth, magnesium-dependent phosphatidate cytidylyltransferase catalyzes the conversion of PA into CDP-diacylglycerol. Fifth, CDP-diacylglycerol--glycerol-3-phosphate 3-phosphatidyltransferase synthesizes phosphatidylglycerophosphate (PGP). Sixth, phosphatidylglycerophosphatase and protein-tyrosine phosphatase dephosphorylates PGP to form phosphatidylglycerol (PG). Last, cardiolipin synthase catalyzes the synthesis of cardiolipin by transferring a phosphatidyl group from a second CDP-diacylglycerol to PG. It requires a divalent metal cation cofactor.

References:
PMID 15057822, PMID 22673903, PMID 15489334, PMID 15632090